One subsystem of Lactobacillus plantarum WHE 92 (Tjmoutinho/Lactobacillus), a genome-scale metabolic model of Lactiplantibacillus plantarum WHE 92: 12 reactions and 20 genes.
The model file names no subsystems; reactions are grouped by the subsystem or pathway that their identifiers have in BiGG, VMH, KEGG or MetaCyc, so a group may be only a fragment of its pathway.

- ATP + D-Ribose <=> ADP + H+ + ribose-5-phosphate in the cytosol. ATP:D-ribose 5-phosphotransferase (EC 2.7.1.15), encoded by 1390373_._4_._peg_._1621 or 1390373_._4_._peg_._1817 or 1390373_._4_._peg_._1818.
- ATP + ribose-5-phosphate <=> AMP + H+ + PRPP in the cytosol. ATP:D-ribose-5-phosphate diphosphotransferase (EC 2.7.6.1), encoded by 1390373_._4_._peg_._1048 or 1390373_._4_._peg_._160 or 1390373_._4_._peg_._161.
- Glyceraldehyde3-phosphate + Sedoheptulose7-phosphate <=> ribose-5-phosphate + D-Xylulose5-phosphate in the cytosol. Sedoheptulose-7-phosphate:D-glyceraldehyde-3-phosphate glycolaldehyde transferase (EC 2.2.1.1), encoded by 1390373_._4_._peg_._2416.
- Ribose 1-phosphate <=> ribose-5-phosphate in the cytosol. D-Ribose 1,5-phosphomutase (EC 5.4.2.2, 5.4.2.7), encoded by 1390373_._4_._peg_._3227.
- D-Ribulose5-phosphate <=> D-Xylulose5-phosphate in the cytosol. D-Ribulose-5-phosphate 3-epimerase (EC 5.1.3.1), encoded by 1390373_._4_._peg_._530.
- Phosphate + D-Xylulose5-phosphate => H2O + Glyceraldehyde3-phosphate + Acetylphosphate in the cytosol. D-Xylulose 5-phosphate D-glyceraldehyde-3-phosphate-lyase (adding phosphate; acetyl-phosphate-forming) (EC 4.1.2.22, 4.1.2.9), encoded by 1390373_._4_._peg_._2277 or 1390373_._4_._peg_._2278 or 1390373_._4_._peg_._2279 or 1390373_._4_._peg_._842.
- ATP + 2-keto-3-deoxygluconate <=> ADP + H+ + 2-Keto-3-deoxy-6-phosphogluconate in the cytosol. ATP:2-dehydro-3-deoxy-D-gluconate 6-phosphotransferase (EC 2.7.1.178, 2.7.1.45), encoded by 1390373_._4_._peg_._1301.
- ADP + H+ + deoxyribose-5-phosphate <=> ATP + Thyminose in the cytosol. Deoxyribokinase (EC 2.7.1.15), encoded by 1390373_._4_._peg_._1621 or 1390373_._4_._peg_._1817 or 1390373_._4_._peg_._1818.
- ATP + GLCN <=> ADP + H+ + 6-Phospho-D-gluconate in the cytosol. ATP:D-Gluconate 6-phosphotransferase (EC 2.7.1.12), encoded by 1390373_._4_._peg_._3120 or 1390373_._4_._peg_._3120.
- NADP + 6-Phospho-D-gluconate => NADPH + CO2 + D-Ribulose5-phosphate in the cytosol. 6-Phospho-D-gluconate:NADP+ 2-oxidoreductase (decarboxylating) (EC 1.1.1.351, 1.1.1.44), encoded by 1390373_._4_._peg_._278 or 1390373_._4_._peg_._3121.
- NADP + beta-D-Glucose 6-phosphate <=> NADPH + H+ + 6-phospho-D-glucono-1-5-lactone in the cytosol. beta-D-Glucose-6-phosphate:NADP+ 1-oxoreductase (EC 1.1.1.49), encoded by 1390373_._4_._peg_._868 or 1390373_._4_._peg_._869.
- H2O + 6-phospho-D-glucono-1-5-lactone => H+ + 6-Phospho-D-gluconate in the cytosol. 6-Phospho-D-glucono-1,5-lactone lactonohydrolase (EC 3.1.1.31), encoded by 1390373_._4_._peg_._106.

Genes: 1390373_._4_._peg_._1621, 1390373_._4_._peg_._1817, 1390373_._4_._peg_._1818, 1390373_._4_._peg_._1301, 1390373_._4_._peg_._530, 1390373_._4_._peg_._106, 1390373_._4_._peg_._1048, 1390373_._4_._peg_._160, 1390373_._4_._peg_._161, 1390373_._4_._peg_._278, 1390373_._4_._peg_._3121, 1390373_._4_._peg_._2277, 1390373_._4_._peg_._2278, 1390373_._4_._peg_._2279, 1390373_._4_._peg_._842, 1390373_._4_._peg_._2416, 1390373_._4_._peg_._3120, 1390373_._4_._peg_._868, 1390373_._4_._peg_._869, 1390373_._4_._peg_._3227

Subsystem: Pentose phosphate pathway